One subsystem of Lactobacillus plantarum strain L31-1 (Tjmoutinho/Lactobacillus), a genome-scale metabolic model of Lactiplantibacillus plantarum: 3 reactions and 3 genes.
The model file names no subsystems; reactions are grouped by the subsystem or pathway that their identifiers have in BiGG, VMH, KEGG or MetaCyc, so a group may be only a fragment of its pathway.

1. glutamate racemase, EC 5.1.1.3
   L-Glutamate <=> D-Glutamate  (cytosol)
   Genes: 1590_._150_._peg_._2835 or 1590_._150_._peg_._2904

2. UDP-N-acetylmuramoyl-L-alanine:D-glutamate ligase(ADP-forming), EC 6.3.2.9
   ATP + D-Glutamate + UDP-N-acetylmuramoyl-L-alanine => ADP + Phosphate + H+ + UDP-N-acetylmuramoyl-L-alanyl-D-glutamate  (cytosol)
   Genes: 1590_._150_._peg_._2894

3. UDP-N-acetylmuramate:L-alanine ligase (ADP-forming), EC 6.3.2.8
   ATP + L-Alanine + UDP-MurNAc => ADP + Phosphate + H+ + UDP-N-acetylmuramoyl-L-alanine  (cytosol)

Subsystem: D-Glutamine and D-glutamate metabolism